One subsystem of Model Exported from COBRA Toolbox (emilpaulitz/PCM), a genome-scale metabolic model of Arabidopsis thaliana: 4 reactions and 9 genes.

reaction | equation | compartment | EC | gene rule | PMID
RuBisCO | O2, oxygen + Ribulose 1,5-bisphosphate + 3 rubisco carboxylation/oxygenation constraint => 2 H+, proton + 3-Phosphoglycerate + 2-Phosphoglycolate | chloroplast | 4.1.1.39 | ((lcl_AYRZ02000001.1_prot_PHT94403.1_2285 or lcl_AYRZ02000004.1_prot_PHT84069.1_1456 or lcl_AYRZ02000005.1_prot_PHT82229.1_1683 or lcl_AYRZ02000006.1_prot_PHT78030.1_456 or rbcL_GeneID:13540226_ribulose) and RBCS1A) or ((lcl_AYRZ02000001.1_prot_PHT94403.1_2285 or lcl_AYRZ02000004.1_prot_PHT84069.1_1456 or lcl_AYRZ02000005.1_prot_PHT82229.1_1683 or lcl_AYRZ02000006.1_prot_PHT78030.1_456 or rbcL_GeneID:13540226_ribulose) and RBCS3B) or ((lcl_AYRZ02000001.1_prot_PHT94403.1_2285 or lcl_AYRZ02000004.1_prot_PHT84069.1_1456 or lcl_AYRZ02000005.1_prot_PHT82229.1_1683 or lcl_AYRZ02000006.1_prot_PHT78030.1_456 or rbcL_GeneID:13540226_ribulose) and RBCS2B) or ((lcl_AYRZ02000001.1_prot_PHT94403.1_2285 or lcl_AYRZ02000004.1_prot_PHT84069.1_1456 or lcl_AYRZ02000005.1_prot_PHT82229.1_1683 or lcl_AYRZ02000006.1_prot_PHT78030.1_456 or rbcL_GeneID:13540226_ribulose) and RBCS1B) | -
2-phosphoglycolate phosphohydrolase | H2O, water + 2-Phosphoglycolate => Orthophosphate + Glycolate | chloroplast | 3.1.3.18 | - | -
D-glycerate:NAD+ 2-oxidoreductase | NADH + Hydroxypyruvate => NAD+ + Glycerate | chloroplast | 1.1.1.26, 1.1.1.29, 1.1.1.81 | - | -
GCEA kinase | Adenosine 5-triphosphate + Glycerate => Adenosine 5-diphosphate + H+, proton + 3-Phosphoglycerate | chloroplast | 2.7.1.31 | - | -

Genes: lcl_AYRZ02000001.1_prot_PHT94403.1_2285, lcl_AYRZ02000004.1_prot_PHT84069.1_1456, lcl_AYRZ02000005.1_prot_PHT82229.1_1683, lcl_AYRZ02000006.1_prot_PHT78030.1_456, rbcL_GeneID:13540226_ribulose, RBCS1A, RBCS3B, RBCS2B, RBCS1B

Subsystem: MetaCyc:photorespiration I